One subsystem of Generated by homology with MetaCyc database (JunGeng/Microbiota-D3), a genome-scale metabolic model of Roseburia intestinalis: 3 reactions and 3 genes.

- 5-phospho-beta-D-ribosylamine + ATP + glycine → N1-(5-phospho-beta-D-ribosyl)glycinamide + ADP + H+ + phosphate in the system. phosphoribosylaminemdashglycine ligase;phosphoribosylglycinamidine synthetase;phosphoribosylglycinamide ligase (EC 6.3.4.13), encoded by WP_006855638.1 or WP_006855640.1.
- 2-(formamido)-N1-(5-phospho-beta-D-ribosyl)acetamidine + ATP → 5-amino-1-(5-phospho-beta-D-ribosyl)imidazole + ADP + H+ + phosphate in the system. phosphoribosylformylglycinamidine cyclo-ligase;phosphoribosylformylglycinamide cyclo-ligase;phosphoribosylaminoimidazole synthetase (EC 6.3.3.1), encoded by WP_006855640.1.
- 5-phospho-beta-D-ribosylamine + L-glutamate + diphosphate ⇌ L-glutamine + 5-phospho-alpha-D-ribose 1-diphosphate + H2O in the system. amidophosphoribosyltransferase;phosphoribosylpyrophosphate amidotransferase (EC 2.4.2.14), encoded by WP_015521580.1.

Subsystem: superpathway of 5-aminoimidazole ribonucleotide biosynthesis